Pathway: Arrhythmogenic right ventricular cardiomyopathy - Canis lupus dingo (dingo)
KEGG pathway clud05412
Organism: Canis lupus dingo (dingo) (Eukaryotes > Animals > Mammals > Carnivora)
Projected from a reference pathway through KEGG orthologs, so not all of it need apply to this organism.
Class: Human Diseases > Cardiovascular disease

## Interactions and regulation (reference wiring, genes placed by orthology)
- LAMA2/LAMA1 binds DAG1.
- DAG1 binds DAG1.
- SSPN binds the complex of SGCD + SGCG/SGCZ + SGCB + SGCA/SGCE.
- The complex of SGCD + SGCG/SGCZ + SGCB + SGCA/SGCE binds DAG1.
- DMD binds DAG1.
- CAV3 binds NOS1.
- NOS1 binds the complex of SNTA1/SNTB2/SNTB1 + DTNA + DMD.
- Calcium cation activates RYR2.
- CDH2 binds CDH2.
- CTNNB1 activates TCF7 group (TCF7, TCF7L1, TCF7L2, LEF1).
- JUP activates TCF7 group.
- DSC2 has lost its interaction with DSC2.
- DSG2 has lost its interaction with DSG2.
- DSC2 has lost its interaction with DSG2.
- GJA1 binds GJA1.
- DSG2 has lost its interaction with DSC2.

## Genes
- CTNNB1 (112668716): catenin beta-1 isoform X1 [K02105]
- TCF7 (112650538): transcription factor 7 isoform X3 [K02620]
- TCF7L1 (112664304): transcription factor 7-like 1 [K04490]
- TCF7L2 (112672346): transcription factor 7-like 2 isoform X1 [K04491]
- LEF1 (112671621): lymphoid enhancer-binding factor 1 isoform X1 [K04492]
- CACNA1C (112668971): voltage-dependent L-type calcium channel subunit alpha-1C isoform X3 [K04850]
- CACNA1D (112665919): voltage-dependent L-type calcium channel subunit alpha-1D isoform X1 [K04851]
- CACNA1F (112673110): voltage-dependent L-type calcium channel subunit alpha-1F isoform X1 [K04853]
- CACNA1S (112667091): voltage-dependent L-type calcium channel subunit alpha-1S isoform X1 [K04857]
- CACNA2D1 (112661473): voltage-dependent calcium channel subunit alpha-2/delta-1 isoform X1 [K04858]
- CACNA2D2 (112665719): voltage-dependent calcium channel subunit alpha-2/delta-2 [K04859]
- CACNA2D3 (112665928): voltage-dependent calcium channel subunit alpha-2/delta-3 isoform X1 [K04860]
- CACNA2D4 (112669087): voltage-dependent calcium channel subunit alpha-2/delta-4 [K04861]
- CACNB1 (112655098): voltage-dependent L-type calcium channel subunit beta-1 isoform X1 [K04862]
- CACNB2 (112659104): voltage-dependent L-type calcium channel subunit beta-2 isoform X1 [K04863]
- CACNB3 (112678271): voltage-dependent L-type calcium channel subunit beta-3 isoform X1 [K04864]
- CACNB4 (112673312): voltage-dependent L-type calcium channel subunit beta-4 isoform X1 [K04865]
- CACNG1 (112652989): voltage-dependent calcium channel gamma-1 subunit [K04866]
- CACNG2 (112668629): voltage-dependent calcium channel gamma-2 subunit [K04867]
- CACNG3 (112640229): voltage-dependent calcium channel gamma-3 subunit isoform X1 [K04868]
- CACNG4 (112652955): voltage-dependent calcium channel gamma-4 subunit [K04869]
- CACNG5 (112652974): voltage-dependent calcium channel gamma-5 subunit [K04870]
- CACNG6 (112645034): voltage-dependent calcium channel gamma-6 subunit [K04871]
- CACNG7 (112645033): voltage-dependent calcium channel gamma-7 subunit [K04872]
- CACNG8 (112643683): voltage-dependent calcium channel gamma-8 subunit [K04873]
- RYR2 (112660774): ryanodine receptor 2 [K04962]
- LAMA2 (112644554): laminin subunit alpha-2 isoform X1 [K05637]
- LAMA1 (112648045): laminin subunit alpha-1 [K05637]
- CTNNA1 (112650087): catenin alpha-1 [K05691]
- CTNNA3 (112652001): catenin alpha-3 isoform X1 [K05691]
- CTNNA2 (112664282): catenin alpha-2 isoform X1 [K05691]
- ACTB (112646354): actin, cytoplasmic 1 isoform X1 [K05692]
- 112653534: actin, cytoplasmic 2-like [K05692]
- ACTG1 (112672928): actin, cytoplasmic 2 [K05692]
- ITGB1 (112679018): integrin beta-1 isoform X2 [K05719]
- SLC8A2 (112645236): solute carrier family 8 (sodium/calcium exchanger) [K05849]
- SLC8A3 (112656994): solute carrier family 8 (sodium/calcium exchanger) [K05849]
- SLC8A1 (112664470): solute carrier family 8 (sodium/calcium exchanger) [K05849]
- ATP2A1 (112640026): sarcoplasmic/endoplasmic reticulum calcium ATPase 1 isoform X1 [K05853; EC 7.2.2.10]
- ATP2A2 (112676523): sarcoplasmic/endoplasmic reticulum calcium ATPase 2 isoform X3 [K05853; EC 7.2.2.10]
- ATP2A3 (112677516): sarcoplasmic/endoplasmic reticulum calcium ATPase 3 isoform X1 [K05853; EC 7.2.2.10]
- DAG1 (112665787): dystroglycan 1 isoform X1 [K06265]
- ITGA2B (112655470): integrin alpha-IIb isoform X1 [K06476]
- ITGA1 (112651694): integrin alpha-1 [K06480]
- ITGA2 (112651978): integrin alpha-2 [K06481]
- ITGA3 (112655049): integrin alpha-3 [K06482]
- ITGA4 (112668203): integrin alpha-4 isoform X1 [K06483]
- ITGA5 (112667148): integrin alpha-5 isoform X1 [K06484]
- ITGA6 (112668097): integrin alpha-6 isoform X1 [K06485]
- ITGAV (112668239): integrin alpha-V isoform X1 [K06487]
- ITGB3 (112652894): integrin beta-3 isoform X1 [K06493]
- ITGB4 (112672808): integrin beta-4 isoform X5 [K06525]
- ITGA7 (112678053): integrin alpha-7 isoform X1 [K06583]
- ITGA8 (112658818): integrin alpha-8 [K06584]
- ITGA9 (112668768): integrin alpha-9 isoform X1 [K06585]
- ITGA10 (112664057): integrin alpha-10 isoform X1 [K06586]
- ITGA11 (112675693): integrin alpha-11 isoform X1 [K06587]
- ITGB5 (112676939): integrin beta-5 [K06588]
- ITGB6 (112674692): integrin beta-6 isoform X1 [K06589]
- ITGB7 (112667269): integrin beta-7 isoform X1 [K06590]
- ITGB8 (112670545): integrin beta-8 isoform X1 [K06591]
- CDH2 (112647923): cadherin-2 [K06736]
- GJA1 (112644503): gap junction alpha-1 protein [K07372]
- DSG2 (112647912): desmoglein-2 [K07597]
- DSC2 (112647917): desmocollin-2 isoform X2 [K07601]
- DES (112656385): desmin [K07610]
- JUP (112655046): junction plakoglobin [K10056]
- DMD (112654805): dystrophin isoform X1 [K10366]
- DSP (112658666): desmoplakin isoform X1 [K10381]
- SGCD (112651975): delta-sarcoglycan [K12563]
- SGCG (112669530): gamma-sarcoglycan isoform X1 [K12564]
- SGCA (112655146): alpha-sarcoglycan [K12565]
- SGCB (112652132): beta-sarcoglycan [K12566]
- EMD (112668366): emerin isoform X1 [K12569]
- LMNA (112648907): lamin [K12641]
- PKP2 (112665600): plakophilin-2 isoform X1 [K12642]
- CAV3 (112662331): caveolin-3 [K12959]
- NOS1 (112676630): nitric oxide synthase, brain isoform X1 [K13240; EC 1.14.13.39]
- ACTN3 (112659222): alpha-actinin-3 isoform X1 [K21073]
- ACTN2 (112660799): alpha-actinin-2 isoform X1 [K21073]
- SSPN (112665543): sarcospan isoform X2 [K22194]
- SNTA1 (112673812): alpha-1-syntrophin isoform X4 [K24063]
- SNTB2 (112646548): beta-2-syntrophin isoform X1 [K24064]
- SNTB1 (112662422): beta-1-syntrophin [K24064]
- DTNA (112647883): dystrobrevin alpha isoform X1 [K26998]
- SGCE (112674904): epsilon-sarcoglycan isoform X2 [K27061]
- SGCZ (112676804): zeta-sarcoglycan [K27062]
